Biosynthesis of nucleotide sugars - Porphyromonas endodontalis
KEGG pathway pend01250
Organism: Porphyromonas endodontalis (Prokaryotes > Bacteria > Bacteroidota > Porphyromonas)
Derived from the reference map by orthology, which does not show that the pathway is active here.
Class: Pathway map

dTDP-L-Rha biosynthesis, Glc-1P => dTDP-L-Rha (module M00793, complete in this genome)
1. D-Glucose 1-phosphate => dTDP-glucose. dTTP + D-Glucose 1-phosphate <=> Diphosphate + dTDP-glucose (R02328, EC 2.7.7.24). Catalysed by glucose-1-phosphate thymidylyltransferase: rfbA (LA319_00160).
2. dTDP-glucose => dTDP-4-oxo-6-deoxy-D-glucose. dTDP-glucose <=> dTDP-4-oxo-6-deoxy-D-glucose + H2O (R06513, EC 4.2.1.46). Catalysed by dTDP-glucose 4,6-dehydratase: rfbB (LA319_00155).
3. dTDP-4-oxo-6-deoxy-D-glucose <=> dTDP-4-dehydro-beta-L-rhamnose (R06514, EC 5.1.3.13). Catalysed by dTDP-4-dehydrorhamnose 3,5-epimerase: rfbC (LA319_07675).
4. dTDP-4-dehydro-beta-L-rhamnose => dTDP-L-rhamnose. dTDP-L-rhamnose + NADP+ <=> dTDP-4-dehydro-beta-L-rhamnose + NADPH + H+ (R02777, EC 1.1.1.133). Catalysed by dTDP-4-dehydrorhamnose reductase: rfbD (LA319_01385).

GDP-Man biosynthesis, Fru-6P => GDP-Man (module M01000, complete in this genome)
1. D-Fructose 6-phosphate <=> D-Mannose 6-phosphate. D-Mannose 6-phosphate <=> D-Fructose 6-phosphate (R00772, EC 5.3.1.8). Catalysed by mannose-6-phosphate isomerase: LA319_02780.
2. D-Mannose 6-phosphate <=> D-Mannose 1-phosphate (R01818, EC 5.4.2.8). Catalysed by phosphomannomutase: glmM (LA319_04805).
3. D-Mannose 1-phosphate => GDP-mannose. GTP + D-Mannose 1-phosphate <=> Diphosphate + GDP-mannose (R00885, EC 2.7.7.13). Catalysed by mannose-1-phosphate guanylyltransferase: LA319_03890.

GDP-L-Fuc biosynthesis, GDP-Man => GDP-L-Fuc (module M01016, complete in this genome)
1. GDP-mannose => GDP-4-dehydro-6-deoxy-D-mannose. GDP-mannose <=> GDP-4-dehydro-6-deoxy-D-mannose + H2O (R00888, EC 4.2.1.47). Catalysed by GDPmannose 4,6-dehydratase: gmd (LA319_06575).
2. GDP-4-dehydro-6-deoxy-D-mannose => GDP-L-fucose. GDP-L-fucose + NADP+ <=> GDP-4-dehydro-6-deoxy-D-mannose + NADPH + H+ (R05692, EC 1.1.1.271). Catalysed by GDP-L-fucose synthase: LA319_06570.

UDP-MurNAc biosynthesis, Fru-6P => UDP-MurNAc (module M00995, partly present)
1. D-Fructose 6-phosphate => D-Glucosamine 6-phosphate. L-Glutamine + D-Fructose 6-phosphate <=> L-Glutamate + D-Glucosamine 6-phosphate (R00768, EC 2.6.1.16). Catalysed by glutamine---fructose-6-phosphate transaminase (isomerizing): glmS (LA319_01615).
2. D-Glucosamine 6-phosphate => alpha-D-Glucosamine 1-phosphate. Reaction R02060. No gene is listed for this step.
3. alpha-D-Glucosamine 1-phosphate => N-Acetyl-alpha-D-glucosamine 1-phosphate. Reaction R05332. No gene is listed for this step.
4. N-Acetyl-alpha-D-glucosamine 1-phosphate => UDP-N-acetyl-alpha-D-glucosamine. Reaction R00416. No gene is listed for this step.
5. UDP-N-acetyl-alpha-D-glucosamine => UDP-N-acetyl-3-(1-carboxyvinyl)-D-glucosamine. Phosphoenolpyruvate + UDP-N-acetyl-alpha-D-glucosamine <=> UDP-N-acetyl-3-(1-carboxyvinyl)-D-glucosamine + Orthophosphate (R00660, EC 2.5.1.7). Catalysed by UDP-N-acetylglucosamine 1-carboxyvinyltransferase: murA (LA319_07365).
6. UDP-N-acetyl-3-(1-carboxyvinyl)-D-glucosamine => UDP-N-acetylmuramate. UDP-N-acetylmuramate + NAD+ <=> UDP-N-acetyl-3-(1-carboxyvinyl)-D-glucosamine + NADH + H+ (R03191, EC 1.3.1.98). Catalysed by UDP-N-acetylmuramate dehydrogenase: murB (LA319_05805). Alternatively: UDP-N-acetylmuramate + NADP+ <=> UDP-N-acetyl-3-(1-carboxyvinyl)-D-glucosamine + NADPH + H+ (R03192, EC 1.3.1.98). Catalysed by UDP-N-acetylmuramate dehydrogenase: murB.

UDP-ManNAc3NAcA biosynthesis, UDP-GlcNAc => UDP-ManNAc3NAcA (module M01035, partly present)
1. UDP-N-acetyl-alpha-D-glucosamine => UDP-N-acetyl-2-amino-2-deoxy-D-glucuronate. UDP-N-acetyl-alpha-D-glucosamine + 2 NAD+ + H2O <=> UDP-N-acetyl-2-amino-2-deoxy-D-glucuronate + 2 NADH + 2 H+ (R00421, EC 1.1.1.136). Catalysed by UDP-N-acetyl-D-glucosamine/UDP-N-acetyl-D-galactosamine dehydrogenase: LA319_01425.
2. UDP-N-acetyl-2-amino-2-deoxy-D-glucuronate => UDP-2-acetamido-2-deoxy-alpha-D-ribo-hex-3-uluronate. UDP-N-acetyl-2-amino-2-deoxy-D-glucuronate + NAD+ <=> UDP-2-acetamido-2-deoxy-alpha-D-ribo-hex-3-uluronate + NADH + H+ (R10140, EC 1.1.1.335). Catalysed by UDP-N-acetyl-2-amino-2-deoxyglucuronate dehydrogenase: LA319_05660.
3. UDP-2-acetamido-2-deoxy-alpha-D-ribo-hex-3-uluronate => UDP-2-acetamido-3-amino-2,3-dideoxy-alpha-D-glucuronate. UDP-2-acetamido-2-deoxy-alpha-D-ribo-hex-3-uluronate + L-Glutamate <=> UDP-2-acetamido-3-amino-2,3-dideoxy-alpha-D-glucuronate + 2-Oxoglutarate (R10141, EC 2.6.1.98). Catalysed by UDP-2-acetamido-2-deoxy-ribo-hexuluronate aminotransferase: LA319_05670.
4. UDP-2-acetamido-3-amino-2,3-dideoxy-alpha-D-glucuronate => UDP-2,3-diacetamido-2,3-dideoxy-alpha-D-glucuronate. Acetyl-CoA + UDP-2-acetamido-3-amino-2,3-dideoxy-alpha-D-glucuronate <=> CoA + UDP-2,3-diacetamido-2,3-dideoxy-alpha-D-glucuronate (R10100, EC 2.3.1.201). Catalysed by UDP-2-acetamido-3-amino-2,3-dideoxy-glucuronate N-acetyltransferase: LA319_05665.
5. UDP-2,3-diacetamido-2,3-dideoxy-alpha-D-glucuronate => UDP-2,3-diacetamido-2,3-dideoxy-alpha-D-mannuronate. Reaction R09600. No gene is listed for this step.

UDP-Glc biosynthesis, Glc => UDP-Glc (module M00549, partly present)
1. alpha-D-Glucose => alpha-D-Glucose 6-phosphate. ATP + alpha-D-Glucose <=> ADP + alpha-D-Glucose 6-phosphate (R01786, EC 2.7.1.2). Catalysed by glucokinase: LA319_07050.
2. alpha-D-Glucose 6-phosphate => D-Glucose 1-phosphate. D-Glucose 1-phosphate <=> alpha-D-Glucose 6-phosphate (R00959, EC 5.4.2.2). Catalysed by phosphoglucomutase: LA319_05270.
3. D-Glucose 1-phosphate => UDP-glucose. Reaction R00289. No gene is listed for this step.

Further reactions
  3-Deoxy-D-manno-octulosonate 8-phosphate => 3-Deoxy-D-manno-octulosonate. 3-Deoxy-D-manno-octulosonate 8-phosphate + H2O <=> 3-Deoxy-D-manno-octulosonate + Orthophosphate (R03350, EC 3.1.3.45). Catalysed by 3-deoxy-D-manno-octulosonate 8-phosphate phosphatase (KDO 8-P phosphatase): LA319_00705.
  UDP-N-acetyl-D-galactosamine => UDP-N-acetyl-D-galactosaminuronic acid. UDP-N-acetyl-D-galactosamine + 2 NAD+ + H2O <=> UDP-N-acetyl-D-galactosaminuronic acid + 2 NADH + 2 H+ (R06894, EC 1.1.1.-). Catalysed by UDP-N-acetyl-D-glucosamine/UDP-N-acetyl-D-galactosamine dehydrogenase: LA319_01425.
  UDP-glucose => UDP-glucuronate. UDP-glucose + H2O + 2 NAD+ <=> UDP-glucuronate + 2 NADH + 2 H+ (R00286, EC 1.1.1.22). Catalysed by UDPglucose 6-dehydrogenase: LA319_01430.
  UDP-glucose <=> UDP-alpha-D-galactose (R00291, EC 5.1.3.2). Catalysed by UDP-glucose 4-epimerase: galE (LA319_07285).
  alpha-D-Glucose 6-phosphate <=> D-Fructose 6-phosphate (R13199, EC 5.3.1.9). Catalysed by glucose-6-phosphate isomerase: LA319_07355.

Modules complete in this genome
  dTDP-L-Rha biosynthesis, Glc-1P => dTDP-L-Rha (M00793)
  GDP-L-Fuc biosynthesis, GDP-Man => GDP-L-Fuc (M01016)
  GDP-Man biosynthesis, Fru-6P => GDP-Man (M01000)
